One subsystem of Arnold2014_fum2_Cntl_Loopless_Cyclic_D0 (HAHerrmann/FluxSamplingCol0Fum2), a genome-scale metabolic model of Arabidopsis thaliana: 3 reactions and 4 genes.

reaction | equation | compartment | EC | gene rule | PMID
NO3 reductase | Nitrate + NADH => H2O, water + Nitrite + NAD+ | cytosol | 1.7.1.1 | 2*(NIA1 or NIA2) | - Closed in the default model.
NO3 reductase | NADPH + Nitrate <=> H2O, water + Nitrite + NADP+ | cytosol | 1.7.1.3 | 2*(NIA1 or NIA2) | -
Fd-NO2 reductase | 8 H+, proton + Nitrite + 6 Reduced ferredoxin => 6 Oxidized ferredoxin + 2 H2O, water + Ammonia | chloroplast | 1.7.7.1 | NIR1 | -

Subsystem: nitrate assimilation